One subsystem of model_acidophilus_test (BioSystemsUM/biomeneco), a genome-scale metabolic model of an organism or community that the file does not name: 8 reactions.

- H2O + Ammonia + 2 ATP + CO2 <-> Carbamoyl phosphate + 2 ADP + Orthophosphate in the inside. 2 ATP + Ammonia + CO2 + H2O <=> 2 ADP + Orthophosphate + Carbamoyl phosphate (EC 6.3.4.16), no gene assigned. KEGG R00149.
- L-Glutamate + H2O + NAD+ <-> H+ + Ammonia + NADH + 2-Oxoglutarate in the inside. L-Glutamate + NAD+ + H2O <=> 2-Oxoglutarate + Ammonia + NADH + H+ (EC 1.4.1.2, 1.4.1.3, 1.4.1.14), no gene assigned. KEGG R00243.
- 2 L-Glutamate + NADP+ <-> H+ + NADPH + 2-Oxoglutarate + L-Glutamine in the inside. 2 L-Glutamate + NADP+ <=> L-Glutamine + 2-Oxoglutarate + NADPH + H+ (EC 1.4.1.13), no gene assigned. KEGG R00114.
- 2 L-Glutamate + 2 Oxidized ferredoxin <-> 2 H+ + 2 Reduced ferredoxin + 2-Oxoglutarate + L-Glutamine in the inside. 2 L-Glutamate + 2 Oxidized ferredoxin <=> L-Glutamine + 2-Oxoglutarate + 2 Reduced ferredoxin + 2 H+ (EC 1.4.7.1), no gene assigned. KEGG R00021.
- 2 L-Glutamate + NAD+ <-> H+ + NADH + 2-Oxoglutarate + L-Glutamine in the inside. 2 L-Glutamate + NAD+ <=> L-Glutamine + 2-Oxoglutarate + NADH + H+ (EC 1.4.1.14), no gene assigned. KEGG R00093.
- L-Glutamate + H2O + NADP+ <-> H+ + Ammonia + NADPH + 2-Oxoglutarate in the inside. L-Glutamate + NADP+ + H2O <=> 2-Oxoglutarate + Ammonia + NADPH + H+ (EC 1.4.1.4, 1.4.1.13, 1.4.1.3), no gene assigned. KEGG R00248.
- L-Glutamate + Ammonia + ATP <-> ADP + Orthophosphate + L-Glutamine in the inside. ATP + L-Glutamate + Ammonia <=> ADP + Orthophosphate + L-Glutamine (EC 6.3.1.2), no gene assigned. KEGG R00253.
- Formamide + H2O <-> Ammonia + Formate in the inside. Formamide + H2O <=> Formate + Ammonia (EC 3.5.1.49), no gene assigned. KEGG R00524.

Subsystem: Nitrogen metabolism